486.36 (emmamglass/Bacterial_Pathogens_GENRE_Database): Peptidoglycan biosynthesis
Organism: Neisseria lactamica
7 reactions and 13 genes.
The model file names no subsystems; reactions are grouped by the subsystem or pathway that their identifiers have in BiGG, VMH, KEGG or MetaCyc, so a group may be only a fragment of its pathway.
The model names genes by KEGG entries, such as halk:CUU95_12670. These are probably homologs, not this organism's own genes.

reaction | equation | compartment | EC | gene rule | PMID
rxn03140_c: Udp-N-Acetylmuramoyl-L-Alanyl-D-Glutamyl-L-Lysine:Alanyl-D-Alanine Ligase (Adp-Forming) | UDP-N-acetylmuramoyl-L-alanyl-D-glutamyl-L-lysine + ATP + Ala-Ala ⇌ UDP-N-acetylmuramoyl-L-alanyl-D-glutamyl-L-lysyl-D-alanyl-D-alanine + ADP + Phosphate + H+ | cytosol | 6.3.2.10 | halk:CUU95_12670 or hmo:HM1_1592 or net:Neut_0908 or nla:NLA_4660 | -
rxn03901_c: Undecaprenyl-diphosphate phosphohydrolase | Bactoprenyl diphosphate + H2O → Undecaprenylphosphate + Phosphate + 2 H+ | cytosol | 3.6.1.27 | nla:NLA_4580 or psed:DM292_00360 or tmai:FVE67_06405 | -
rxn03903_c: Udpmurac(Oyl-L-Ala-D-Gamma-Glu-L-Lys-D-Ala-D-Ala):Undecaprenyl-Phosphate Phospho-N-Acetylmuramoyl-Pentapeptide-Transferase | UDPMurAc(oyl-L-Ala-D-gamma-Glu-L-Lys-D-Ala-D-Ala) + Undecaprenylphosphate ⇌ MurAc(oyl-L-Ala-D-gamma-Glu-L-Lys-D-Ala-D-Ala)-diphospho- undecaprenol + UMP | cytosol | 2.7.8.13 | ncz:NCTC10294_01271 | -
rxn03904_c: Udp-N-Acetylmuramoyl-L-Alanyl-Gamma-D-Glutamyl-Meso-2,6-Diaminopimeloyl-D-Alanyl-D-Alanine:Undecaprenyl-Phosphate Phospho-N-Acetylmuramoyl-Pentapeptide-Transferase | Undecaprenylphosphate + UDP-N-acetylmuramoyl-L-alanyl-D-glutamyl-6-carboxy-L-lysyl-D-alanyl- D-alanine ⇌ UMP + Undecaprenyl-diphospho-N-acetylmuramoyl-L-alanyl-D-glutamyl-meso-2-6-diaminopimeloyl-D-alanyl-D-alanine | cytosol | 2.7.8.13 | ncz:NCTC10294_01271 | -
rxn03408_c: Udp-N-Acetyl-D-Glucosamine:Undecaprenyl-Diphospho-N-Acetylmuramoyl-L-Alanyl-Gamma-D-Glutamyl-Meso-2,6-Diaminopimeloyl-D-Alanyl-D-Alanine 4-Beta-N-Acetylglucosaminlytransferase | Undecaprenyl-diphospho-N-acetylmuramoyl-L-alanyl-D-glutamyl-meso-2-6-diaminopimeloyl-D-alanyl-D-alanine + UDP-N-acetylglucosamine ⇌ Undecaprenyl-diphospho-N-acetylmuramoyl--N-acetylglucosamine-L-ala-D-glu-meso-2-6-diaminopimeloyl-D-ala-D-ala + UDP | cytosol | 2.4.1.227 | nla:NLA_4720 | -
rxn03933_c: Udp-N-Acetyl-D-Glucosamine:N-Acetyl-Alpha-D-Muramyl(Oyl-L-Ala-Gamma-D-Glu-L-Lys-D-Ala-D-Ala)-Diphosphoundecaprenol 4-Beta-N-Acetylglucosaminlytransferase | MurAc(oyl-L-Ala-D-gamma-Glu-L-Lys-D-Ala-D-Ala)-diphospho- undecaprenol + UDP-N-acetylglucosamine ⇌ Undecaprenyl-diphospho-N-acetylmuramoyl-(N-acetylglucosamine)-L-alanyl-gamma-D-glutamyl-L-lysyl-D-alanyl-D-alanine + UDP | cytosol | 2.4.1.227 | nla:NLA_4720 | -
rxn06718_c: [Poly-N-Acetyl-D-Glucosaminyl-(1->4)-(N-Acetyl-D-Muramoylpentapeptide)]-Diphosphoundecaprenol:[N-Acetyl-D-Glucosaminyl-(1->4)-N-Acetyl-D-Muramoylpentapeptide]-Diphosphoundecaprenol Polysaccharidetransferase | Bactoprenyl diphosphate → Undecaprenyl-diphospho-N-acetylmuramoyl--N-acetylglucosamine-L-ala-D-glu-meso-2-6-diaminopimeloyl-D-ala-D-ala | cytosol | 2.4.1.129 | dax:FDQ92_04305 or cpy:Cphy_1337 or orb:IPMB12_05005 or tmt:Tmath_1748 | -